Dorea formicigenerans ATCC 27755 (cgj-tang/MAMBO_MCMC_run): Glutamate metabolism
Organism: Dorea formicigenerans ATCC 27755
5 reactions and 8 genes.
The model file names no subsystems; reactions are grouped by the subsystem or pathway that their identifiers have in BiGG, VMH, KEGG or MetaCyc, so a group may be only a fragment of its pathway.

1. glutamine synthetase (GLNS), EC 6.3.1.2
   ATP + L-glutamate(1-) + Ammonium -> ADP + L-glutamine + H+ + phosphate  (cytosol)
   Genes: 411461.4.peg.1007 [g331] or 411461.4.peg.229 [g332]

2. glutaminase (GLUN), EC 3.5.1.2
   L-glutamine + H2O -> L-glutamate(1-) + Ammonium  (cytosol)
   Genes: g.1356.peg.2241 [g338]

3. glutamate dehydrogenase (NADP) (GLUDy), EC 1.4.1.4
   L-glutamate(1-) + H2O + NADP+ <-> 2-Oxoglutarate + H+ + NADPH + Ammonium  (cytosol)
   Genes: 411461.4.peg.698 [g336]

4. L-Glutamate:NADP+ oxidoreductase (transaminating) (GLUOX), EC 1.4.1.13
   2 L-glutamate(1-) + NADP+ <-> 2-Oxoglutarate + L-glutamine + H+ + NADPH  (cytosol)
   Genes: g.1356.peg.2267 [g339] and g.1356.peg.2753 [g340]

5. glutamate synthase (NADPH) (GLUSy), EC 1.4.1.13
   2-Oxoglutarate + L-glutamine + H+ + NADPH -> 2 L-glutamate(1-) + NADP+  (cytosol)
   Genes: 411461.4.peg.2825 [g344] and 411461.4.peg.2826 [g345]